One subsystem of Lactobacillus sakei strain J54 (Tjmoutinho/Lactobacillus), a genome-scale metabolic model of Latilactobacillus sakei: 3 reactions and 4 genes.
The model file names no subsystems; reactions are grouped by the subsystem or pathway that their identifiers have in BiGG, VMH, KEGG or MetaCyc, so a group may be only a fragment of its pathway.

1. 4-hydroxy-5-phenyltetrahydro-1,3-oxazin-2-one:NAD+ oxidoreductase, EC 1.1.1.1
   NAD + 4-Hydroxy-5-phenyltetrahydro-1,3-oxazin-2-one ⇌ NADH + H+ + 5-Phenyl-1,3-oxazinane-2,4-dione  (cytosol)
   Genes: 1599__SBML_DOTGSBML_DOT__peg_._1778 or 1599__SBML_DOTGSBML_DOT__peg_._398 or 1599__SBML_DOTGSBML_DOT__peg_._562 or 1599__SBML_DOTGSBML_DOT__peg_._976

2. alcophosphamide:NAD+ oxidoreductase, EC 1.1.1.1
   NADH + H+ + Aldophosphamide ⇌ NAD + Alcophosphamide  (cytosol)
   Genes: 1599__SBML_DOTGSBML_DOT__peg_._1778 or 1599__SBML_DOTGSBML_DOT__peg_._398 or 1599__SBML_DOTGSBML_DOT__peg_._562 or 1599__SBML_DOTGSBML_DOT__peg_._976

3. 2-phenyl-1,3-propanediol monocarbamate:NAD+ oxidoreductase, EC 1.1.1.1
   NAD + 2-Phenyl-1,3-propanediol monocarbamate ⇌ NADH + H+ + 3-Carbamoyl-2-phenylpropionaldehyde  (cytosol)
   Genes: 1599__SBML_DOTGSBML_DOT__peg_._1778 or 1599__SBML_DOTGSBML_DOT__peg_._398 or 1599__SBML_DOTGSBML_DOT__peg_._562 or 1599__SBML_DOTGSBML_DOT__peg_._976

Subsystem: Drug metabolism - cytochrome P450